Cardiolipin Biosynthesis CL(10:0/i-13:0/14:0/i-16:0) (SMP0180646, PW182338)

Organism: Homo sapiens
Category: Metabolic

Reactions among these elements:
1. Dihydroxyacetone phosphate + NADH => Glycerol 3-phosphate + NAD; catalysed by Glycerol-3-phosphate dehydrogenase [NAD(+)], cytoplasmic (GPD1)
2. Decanoyl-CoA + Glycerol 3-phosphate => Coenzyme A + LysoPA(10:0/0:0); catalysed by Glycerol-3-phosphate acyltransferase (GPAM), glycerol-3-phosphate acyltransferase
3. LysoPA(10:0/0:0) + Isotridecanoyl-CoA => Coenzyme A + PA(10:0/i-13:0); catalysed by 1-Acyl-sn-glycerol-3-phosphate acyltransferase epsilon

Proteins:
Glycerol-3-phosphate dehydrogenase [NAD(+)], cytoplasmic (GPD1, P21695); 1-Acyl-sn-glycerol-3-phosphate acyltransferase epsilon (AGPAT5, Q9NUQ2); Phosphatidate cytidylyltransferase 2 (CDS2, O95674); CDP-diacylglycerol--glycerol-3-phosphate 3-phosphatidyltransferase, mitochondrial (PGS1, Q32NB8); Phosphatidylglycerophosphatase and protein-tyrosine phosphatase 1 (PTPMT1, Q8WUK0); Cardiolipin synthase (CRLS1, Q9UJA2); Glycerol-3-phosphate acyltransferase

Genes in the diagram:
GPAM

Metabolites:
Coenzyme A; Cytidine monophosphate; Cytidine triphosphate; Decanoyl-CoA; Dihydroxyacetone phosphate; Glycerol 3-phosphate; Hydrogen Ion; Isotridecanoyl-CoA; LysoPA(10:0/0:0); NAD; NADH; PA(10:0/i-13:0); PG(16:0/16:0); Phosphate; Pyrophosphate; Water

Description:
Cardiolipin (CL) is an important component of the inner mitochondrial membrane where it constitutes about 20% of the total lipid composition. It is essential for the optimal function of numerous enzymes that are involved in mitochondrial energy metabolism (Wikipedia). Cardiolipin biosynthesis occurs mainly in the mitochondria, but there also exists an alternative synthesis route for CDP-diacylglycerol that takes place in the endoplasmic reticulum. This second route may supplement this pathway. All membrane-localized enzymes are coloured dark green in the image. First, dihydroxyacetone phosphate (or glycerone phosphate) from glycolysis is used by the cytosolic enzyme glycerol-3-phosphate dehydrogenase [NAD(+)] to synthesize sn-glycerol 3-phosphate. Second, the mitochondrial outer membrane enzyme glycerol-3-phosphate acyltransferase esterifies an acyl-group to the sn-1 position of sn-glycerol 3-phosphate to form 1-acyl-sn-glycerol 3-phosphate (lysophosphatidic acid or LPA). Third, the enzyme 1-acyl-sn-glycerol-3-phosphate acyltransferase converts LPA into phosphatidic acid (PA or 1,2-diacyl-sn-glycerol 3-phosphate) by esterifying an acyl-group to the sn-2 position of the glycerol backbone. PA is then transferred to the inner mitochondrial membrane to continue cardiolipin synthesis. Fourth, magnesium-dependent phosphatidate cytidylyltransferase catalyzes the conversion of PA into CDP-diacylglycerol. Fifth, CDP-diacylglycerol--glycerol-3-phosphate 3-phosphatidyltransferase synthesizes phosphatidylglycerophosphate (PGP). Sixth, phosphatidylglycerophosphatase and protein-tyrosine phosphatase dephosphorylates PGP to form phosphatidylglycerol (PG). Last, cardiolipin synthase catalyzes the synthesis of cardiolipin by transferring a phosphatidyl group from a second CDP-diacylglycerol to PG. It requires a divalent metal cation cofactor.

References:
PMID 16678169, PMID 21173190, PMID 22409430, PMID 18238778, PMID 16460752, PMID 24549054, PMID 7772607, PMID 14702039, PMID 17974005